Metabolic pathways - Solanum tuberosum (potato) (part 12 of 14)
KEGG pathway sot01100
Organism: Solanum tuberosum (potato) (Eukaryotes > Plants > Eudicots > Nightshade family)
The steps and any description are KEGG's general ones. This genome's genes are matched to them by orthology.

[Further reactions]
* 1D-myo-Inositol 1,4-bisphosphate <=> myo-Inositol 4-phosphate. 1D-myo-Inositol 1,4-bisphosphate + H2O <=> myo-Inositol 4-phosphate + Orthophosphate (R03393, EC 3.1.3.57). Catalysed by 3'(2'), 5'-bisphosphate nucleotidase / inositol polyphosphate 1-phosphatase: 102601366.
* myo-Inositol 4-phosphate <=> myo-Inositol. myo-Inositol 4-phosphate + H2O <=> myo-Inositol + Orthophosphate (R01186, EC 3.1.3.25). Catalysed by myo-inositol-1(or 4)-monophosphatase: 102602013; inositol-phosphate phosphatase / L-galactose 1-phosphate phosphatase: 102594242, 102601018, 102601710; inositol-phosphate phosphatase / L-galactose 1-phosphate phosphatase / histidinol-phosphatase: 102589172, 107060700.
* D-myo-Inositol 1,4,5-trisphosphate <=> 1D-myo-Inositol 1,3,4,5-tetrakisphosphate. 1D-myo-Inositol 1,3,4,5-tetrakisphosphate + H2O <=> D-myo-Inositol 1,4,5-trisphosphate + Orthophosphate (R03434, EC 3.1.3.62). Catalysed by multiple inositol-polyphosphate phosphatase / 2,3-bisphosphoglycerate 3-phosphatase: 102580208, 102582317.
* 1D-myo-Inositol 1,3,4,5-tetrakisphosphate <=> 1D-myo-Inositol 1,3,4-trisphosphate. ATP + 1D-myo-Inositol 1,3,4-trisphosphate <=> ADP + 1D-myo-Inositol 1,3,4,5-tetrakisphosphate (R03428, EC 2.7.1.159). Catalysed by inositol-1,3,4-trisphosphate 5/6-kinase / inositol-tetrakisphosphate 1-kinase: IPKA, 102584612, 102585707, 102593136, 102598871, 107060680; inositol-1,3,4-trisphosphate 5/6-kinase: 102587174.
* D-myo-Inositol 1,4,5-trisphosphate <=> 1D-myo-Inositol 1,4,5,6-tetrakisphosphate. ATP + D-myo-Inositol 1,4,5-trisphosphate <=> ADP + 1D-myo-Inositol 1,4,5,6-tetrakisphosphate (R05800, EC 2.7.1.151). Catalysed by inositol-polyphosphate multikinase: IPMK, 102599548.
* 1D-myo-Inositol 1,4,5,6-tetrakisphosphate <=> 1D-myo-Inositol 1,3,4,5,6-pentakisphosphate. ATP + 1D-myo-Inositol 1,4,5,6-tetrakisphosphate <=> ADP + 1D-myo-Inositol 1,3,4,5,6-pentakisphosphate (R05801, EC 2.7.1.151). Catalysed by inositol-polyphosphate multikinase: IPMK, 102599548.
* 1D-myo-Inositol 3-phosphate <=> myo-Inositol. ATP + myo-Inositol <=> ADP + 1D-myo-Inositol 3-phosphate (R07279, EC 2.7.1.64). Catalysed by 1D-myo-inositol 3-kinase: 102588803.
* Agmatine <=> N-Carbamoylputrescine. Agmatine + H2O <=> N-Carbamoylputrescine + Ammonia (R01416, EC 3.5.3.12). Catalysed by agmatine deiminase: 102601245.
* N-Carbamoylputrescine <=> Putrescine. N-Carbamoylputrescine + H2O <=> Putrescine + CO2 + Ammonia (R01152, EC 3.5.1.53). Catalysed by N-carbamoylputrescine amidase: CPA (102600318).
* 4-Aminobutyraldehyde <=> 4-Aminobutanoate. 4-Aminobutyraldehyde + NADP+ + H2O <=> 4-Aminobutanoate + NADPH + H+ (R01986, EC 1.2.1.3). Catalysed by aldehyde dehydrogenase (NAD+): 102587253, 102588058, 102591095, 102591315, 102596127, 102597448, 102600419, 102601322; aldehyde dehydrogenase family 7 member A1: 102598345.
* 4-Aminobutyraldehyde <=> 4-Aminobutanoate. 4-Aminobutyraldehyde + NAD+ + H2O <=> 4-Aminobutanoate + NADH + H+ (R02549, EC 1.2.1.3). Catalysed by aldehyde dehydrogenase (NAD+): 102587253, 102588058, 102591095, 102591315, 102596127, 102597448, 102600419, 102601322; aldehyde dehydrogenase family 7 member A1: 102598345.
* Putrescine <=> N-Methylputrescine. S-Adenosyl-L-methionine + Putrescine <=> S-Adenosyl-L-homocysteine + N-Methylputrescine (R01153, EC 2.1.1.53). Catalysed by putrescine N-methyltransferase: 102580415, 102598629.
* N-Methylputrescine <=> 1-Methylpyrrolinium. N-Methylputrescine + Oxygen + H+ <=> 1-Methylpyrrolinium + Hydrogen peroxide + Ammonia (R04027, EC 1.4.3.21). Catalysed by primary-amine oxidase: 102578904, 102580758, 102581835, 102583802, 102584319, 102586410, 102586593, 102591556, 102600413, 102603512, 102605322.
* Spermidine <=> 1,3-Diaminopropane + 4-Aminobutyraldehyde. Spermidine + Oxygen + H2O <=> 1,3-Diaminopropane + 4-Aminobutyraldehyde + Hydrogen peroxide (R01914, EC 1.5.3.14). Catalysed by polyamine oxidase: 102581392.
* Spermidine <=> Putrescine. Spermidine + Oxygen + H2O <=> Putrescine + 3-Aminopropanal + Hydrogen peroxide (R09077, EC 1.5.3.17). Catalysed by polyamine oxidase: 102591553, 102594410, 102598184, 102605222.
* 3,4-Dihydroxymandelaldehyde <=> 3,4-Dihydroxyphenylethyleneglycol. 3,4-Dihydroxyphenylethyleneglycol + NAD+ <=> 3,4-Dihydroxymandelaldehyde + NADH + H+ (R04880, EC 1.1.1.1). Catalysed by alcohol dehydrogenase: 102585018, 102599478; S-(hydroxymethyl)glutathione dehydrogenase / alcohol dehydrogenase: 102577476, 102581826, 102583366, 102583816, 102583926, 102584141, 102587003, 102589498, 102591308; alcohol dehydrogenase class-P: ADH1 (102577519), 102597889.
* 9-cis-Violaxanthin <=> 9'-cis-Neoxanthin (R06951, EC 5.3.99.9). Catalysed by neoxanthin synthase: nxs (102601215).
* L-Glutamate 5-semialdehyde <=> L-Glutamate. L-Glutamate 5-semialdehyde + NAD+ + H2O <=> L-Glutamate + NADH + H+ (R00245, EC 1.2.1.88). Catalysed by 1-pyrroline-5-carboxylate dehydrogenase: 102588923.
* 3'-Phosphoadenylyl sulfate <=> Adenylyl sulfate. 3'-Phosphoadenylyl sulfate + H2O <=> Adenylyl sulfate + Orthophosphate (R00508, EC 3.1.3.7). Catalysed by 3'(2'), 5'-bisphosphate nucleotidase: 102581737, 102583745, 102597844, 102599046; 3'(2'), 5'-bisphosphate nucleotidase / inositol polyphosphate 1-phosphatase: 102601366.
* alpha-D-Galactose 1-phosphate <=> UDP-alpha-D-galactose. UTP + alpha-D-Galactose 1-phosphate <=> Diphosphate + UDP-alpha-D-galactose (R00502, EC 2.7.7.64). Catalysed by UDP-sugar pyrophosphorylase: 102596087.
* UDP-L-arabinose <=> UDP-L-arabinofuranose (R09009, EC 5.4.99.30). Catalysed by reversibly glycosylated polypeptide / UDP-arabinopyranose mutase: 102584052, RGP1 (102589020), 102591845, 102599359, 102600369, RGP2 (102601908), 102602978.
* Arabinan <=> L-Arabinose. Arabinan + H2O <=> Arabinan + L-Arabinose (R01762, EC 3.2.1.55). Catalysed by alpha-L-arabinofuranosidase: 102581676, 102584490.
* UDP-D-galacturonate <=> Pectin. n UDP-D-galacturonate <=> n UDP + Pectin (R05191, EC 2.4.1.43). Catalysed by alpha-1,4-galacturonosyltransferase: 102579048, 102582368, 102590427, 102590887, 102593929, 102594635, 102595127, 102598358, 102602542, 102604438, 102606291.
* Lactose <=> alpha-D-Glucose + D-Galactose. Lactose + H2O <=> alpha-D-Glucose + D-Galactose (R01678, EC 3.2.1.23). Catalysed by beta-galactosidase: 102585159; beta-galactosidase: 102586853.
* UDP-alpha-D-galactose <=> alpha-D-Galactosyl-(1->3)-1D-myo-inositol. UDP-alpha-D-galactose + myo-Inositol <=> UDP + alpha-D-Galactosyl-(1->3)-1D-myo-inositol (R01192, EC 2.4.1.123). Catalysed by inositol 3-alpha-galactosyltransferase: GolS3 (102589277), GolS1 (102589307), 102591561, 102592897.
* alpha-D-Galactosyl-(1->3)-1D-myo-inositol <=> Raffinose. alpha-D-Galactosyl-(1->3)-1D-myo-inositol + Sucrose <=> myo-Inositol + Raffinose (R02411, EC 2.4.1.82). Catalysed by raffinose synthase: 102586320, 102598709, 102600524, 102600756, 102603023.
* Raffinose <=> Sucrose. Raffinose + H2O <=> D-Galactose + Sucrose (R01103, EC 3.2.1.22). Catalysed by alpha-galactosidase: 102582623, 102601663, 102601840.
* Raffinose <=> Melibiose. Raffinose + H2O <=> Melibiose + D-Fructose (R02410, EC 3.2.1.26). Catalysed by beta-fructofuranosidase: PAIN-1, 102581558, 102584355, 102591602, 102594044, InvGF, InvGE, 102603762, 102604100, InvCD141, InvCD111.
* Melibiose <=> D-Glucose. Melibiose + H2O <=> D-Galactose + D-Glucose (R01101, EC 3.2.1.22). Catalysed by alpha-galactosidase: 102582623, 102601663, 102601840.
* Raffinose <=> Stachyose. alpha-D-Galactosyl-(1->3)-1D-myo-inositol + Raffinose <=> myo-Inositol + Stachyose (R03418, EC 2.4.1.67). Catalysed by stachyose synthetase: 102595658.
* Stachyose <=> D-Gal alpha 1->6D-Gal alpha 1->6D-Glucose. Stachyose + H2O <=> D-Gal alpha 1->6D-Gal alpha 1->6D-Glucose + D-Fructose (R03635, EC 3.2.1.26). Catalysed by beta-fructofuranosidase: PAIN-1, 102581558, 102584355, 102591602, 102594044, InvGF, InvGE, 102603762, 102604100, InvCD141, InvCD111.
* D-Gal alpha 1->6D-Gal alpha 1->6D-Glucose <=> D-Galactose. D-Gal alpha 1->6D-Gal alpha 1->6D-Glucose + H2O <=> D-Galactose + Melibiose (R05549, EC 3.2.1.22). Catalysed by alpha-galactosidase: 102582623, 102601663, 102601840.
* Raffinose <=> Stachyose. Stachyose + H2O <=> Raffinose + D-Galactose (R03634, EC 3.2.1.22). Catalysed by alpha-galactosidase: 102582623, 102601663, 102601840.
* 1-Alkyl-2-acylglycerol <=> 1-Alkyl-2-acylglycerophosphoethanolamine. CDP-ethanolamine + 1-Alkyl-2-acylglycerol <=> CMP + 1-Alkyl-2-acylglycerophosphoethanolamine (R06364, EC 2.7.8.1). Catalysed by ethanolaminephosphotransferase: 102602055.
* sn-Glycerol 3-phosphate <=> Glycerol. sn-Glycerol 3-phosphate + H2O <=> Glycerol + Orthophosphate (R00841, EC 3.1.3.21). Catalysed by (DL)-glycerol-3-phosphatase: 102580910, 102605138, 102605815.
* sn-Glycerol 3-phosphate <=> Glycerone phosphate. sn-Glycerol 3-phosphate + NAD+ <=> Glycerone phosphate + NADH + H+ (R00842, EC 1.1.1.8). Catalysed by glycerol-3-phosphate dehydrogenase (NAD+): 102579026, 102593283, 102595194, 102595467.
* sn-Glycerol 3-phosphate <=> Glycerol. ATP + Glycerol <=> ADP + sn-Glycerol 3-phosphate (R00847, EC 2.7.1.30). Catalysed by glycerol kinase: 102583803.
* sn-Glycerol 3-phosphate <=> Glycerone phosphate. sn-Glycerol 3-phosphate + FAD <=> Glycerone phosphate + FADH2 (R00848, EC 1.1.5.3). Catalysed by glycerol-3-phosphate dehydrogenase: 102601220.
* 2-Acetyl-1-alkyl-sn-glycero-3-phosphocholine <=> 1-Organyl-2-lyso-sn-glycero-3-phosphocholine. Acetyl-CoA + 1-Organyl-2-lyso-sn-glycero-3-phosphocholine <=> CoA + 2-Acetyl-1-alkyl-sn-glycero-3-phosphocholine (R03437, EC 2.3.1.67). Catalysed by lysophosphatidylcholine acyltransferase / lyso-PAF acetyltransferase: 102590874, 102600970; lysophospholipid acyltransferase: 102586748, 102596518, 102606352.
* 1-Organyl-2-lyso-sn-glycero-3-phosphocholine <=> 1-Radyl-2-acyl-sn-glycero-3-phosphocholine. Acyl-CoA + 1-Organyl-2-lyso-sn-glycero-3-phosphocholine <=> CoA + 1-Radyl-2-acyl-sn-glycero-3-phosphocholine (R03438, EC 2.3.1.23). Catalysed by lysophosphatidylcholine acyltransferase / lyso-PAF acetyltransferase: 102590874, 102600970.
* 1-Organyl-2-lyso-sn-glycero-3-phosphocholine <=> 1-Radyl-2-acyl-sn-glycero-3-phosphocholine. 1-Radyl-2-acyl-sn-glycero-3-phosphocholine + H2O <=> 1-Organyl-2-lyso-sn-glycero-3-phosphocholine + Carboxylate (R07387, EC 3.1.1.4). Catalysed by secretory phospholipase A2: 102583349; TAG lipase / steryl ester hydrolase / phospholipase A2 / LPA acyltransferase: 102582532, 102603740.
* 1,2-Diacyl-sn-glycerol <=> Phosphatidate. ATP + 1,2-Diacyl-sn-glycerol <=> ADP + Phosphatidate (R02240, EC 2.7.1.107). Catalysed by diacylglycerol kinase (ATP): 102583818, 102588823, 102589803, 102590752, 102594332, 102598468, 102603370, 102603545.
* 1,2-Diacyl-3-beta-D-galactosyl-sn-glycerol <=> 1,2-Diacyl-sn-glycerol. UDP-alpha-D-galactose + 1,2-Diacyl-sn-glycerol <=> UDP + 1,2-Diacyl-3-beta-D-galactosyl-sn-glycerol (R02691, EC 2.4.1.46). Catalysed by 1,2-diacylglycerol 3-beta-galactosyltransferase: 102578822, 102588275, 102600797, 102600922.
* 1,2-Diacyl-sn-glycerol <=> Triacylglycerol. Phospholipid + 1,2-Diacyl-sn-glycerol <=> Lysophospholipid + Triacylglycerol (R05333, EC 2.3.1.158). Catalysed by phospholipid:diacylglycerol acyltransferase: 102586946, 102590232, 102597079, 102597924, 102606040.
* 1,2-Diacyl-3-beta-D-galactosyl-sn-glycerol <=> Digalactosyl-diacylglycerol. 1,2-Diacyl-3-beta-D-galactosyl-sn-glycerol + UDP-alpha-D-galactose <=> Digalactosyl-diacylglycerol + UDP (R04469, EC 2.4.1.241). Catalysed by digalactosyldiacylglycerol synthase: 102578378, 102578535, 102580118, 102585986.
* 1,2-Diacyl-3-beta-D-galactosyl-sn-glycerol <=> 1,2-Diacyl-3-O-[beta-D-galactosyl-(1->6)-beta-D-galactosyl]-sn-glycerol. 2 1,2-Diacyl-3-beta-D-galactosyl-sn-glycerol <=> 1,2-Diacyl-3-O-[beta-D-galactosyl-(1->6)-beta-D-galactosyl]-sn-glycerol + 1,2-Diacyl-sn-glycerol (R04472, EC 2.4.1.184). Catalysed by galactolipid galactosyltransferase: 102593280.
* (6E)-8-Hydroxygeraniol <=> (6E)-8-Oxogeranial. (6E)-8-Hydroxygeraniol + 2 NADP+ <=> (6E)-8-Oxogeranial + 2 NADPH + 2 H+ (R08499, EC 1.1.1.324). Catalysed by 8-hydroxygeraniol dehydrogenase: 102581654, 102581912, 102589424, drd-1 (102589753), 102595339, 102595669, 102598492, 102599810, 102600145, 102604900, 107061631.
* Geranyl diphosphate <=> (-)-Camphene. Geranyl diphosphate <=> (-)-Camphene + Diphosphate (R09972, EC 4.2.3.117). Catalysed by (-)-camphene/tricyclene/(4S)-limonene/myrcene synthase: 102591915, 102602070.
* delta-Carotene <=> epsilon-Carotene (R07840, EC 5.5.1.18). Catalysed by lycopene epsilon-cyclase: LCYe.
* 3-(Methylthio)propanoate <=> 1,2-Dihydroxy-5-(methylthio)pent-1-en-3-one. 1,2-Dihydroxy-5-(methylthio)pent-1-en-3-one + Oxygen <=> 3-(Methylthio)propanoate + Formate + CO (R07363, EC 1.13.11.53). Catalysed by 1,2-dihydroxy-3-keto-5-methylthiopentene dioxygenase: ARD, 102599891, 102602799, 107061612.
* Violaxanthin <=> Neoxanthin (R06948, EC 5.3.99.9). Catalysed by neoxanthin synthase: nxs.
* Phytic acid <=> 1-Diphosinositol pentakisphosphate. ATP + Phytic acid <=> ADP + 1-Diphosinositol pentakisphosphate (R05799, EC 2.7.4.24). Catalysed by inositol-hexakisphosphate/diphosphoinositol-pentakisphosphate 1-kinase: 102595799, 102605704.
* 5-PP-InsP5 <=> 1D-myo-Inositol 1,5-bis(diphosphate) 2,3,4,6-tetrakisphosphate. ATP + 5-PP-InsP5 <=> ADP + 1D-myo-Inositol 1,5-bis(diphosphate) 2,3,4,6-tetrakisphosphate (R08964, EC 2.7.4.24). Catalysed by inositol-hexakisphosphate/diphosphoinositol-pentakisphosphate 1-kinase: 102595799, 102605704.
* Pelargonidin <=> Pelargonidin 3-O-glucoside + UDP. Pelargonidin + UDP-glucose <=> Pelargonidin 3-O-glucoside + UDP (R06534, EC 2.4.1.115). Catalysed by anthocyanidin 3-O-glucosyltransferase: 102577753.
* Lactosylceramide <=> Globotriaosylceramide. H2O + Globotriaosylceramide <=> D-Galactose + Lactosylceramide (R05961, EC 3.2.1.22). Catalysed by alpha-galactosidase: 102582623, 102601663, 102601840.
* Globotriaosylceramide <=> Globoside. H2O + Globoside <=> N-Acetyl-D-galactosamine + Globotriaosylceramide (R05963, EC 3.2.1.52). Catalysed by hexosaminidase: 102589156, 102599076, 102601921.
* Globoside <=> IV4-alpha-Gal-Gb4Cer. UDP-D-galactose + Globoside <=> UDP + IV4-alpha-Gal-Gb4Cer (R11376, EC 2.4.1.228). Catalysed by lactosylceramide 4-alpha-galactosyltransferase: 102584175, 102589435, 102603042.
* NORint <=> NOR2 antigen. UDP-D-galactose + NORint <=> UDP + NOR2 antigen (R11377, EC 2.4.1.228). Catalysed by lactosylceramide 4-alpha-galactosyltransferase: 102584175, 102589435, 102603042.
* GM2 <=> GM1. GM1 + H2O <=> GM2 + D-Galactose (R06010, EC 3.2.1.23). Catalysed by beta-galactosidase: 102586853.
* GM3 <=> GM2. GM2 + H2O <=> GM3 + N-Acetyl-D-galactosamine (R06004, EC 3.2.1.52). Catalysed by hexosaminidase: 102589156, 102599076, 102601921.
* Pectate <=> D-Galacturonate. Pectate + H2O <=> D-Galacturonate + Pectate (R01982, EC 3.2.1.15, 3.2.1.67). Catalysed by polygalacturonase: 102578858, 102581953, 102582315, 102582654, 102582988, 102584834, 102585301, 102585640, 102587534, 102588588, 102590850, 102591025, 102591686, 102592358, 102596904, 102597224, 102598444, 102598783, 102601831, 102602941, 102604993; galacturan 1,4-alpha-galacturonidase: 102588500, 102588756, 102592711, 102600709, 102603501, 107057734, 107059088, 107059089, 107060882, 107063101, 107063102.
* Pectate <=> 4-(4-Deoxy-alpha-D-gluc-4-enuronosyl)-D-galacturonate. Pectate <=> 4-(4-Deoxy-alpha-D-gluc-4-enuronosyl)-D-galacturonate + Pectate (R02361, EC 4.2.2.2). Catalysed by pectate lyase: 102578838, 102579138, 102579376, 102579461, 102579462, 102579934, 102582513, 102586644, 102587591, 102587929, 102590126, 102590902, 102592779, 102593229, 102593528, 102594149, 102595189, 102598232, 102600031, 102600354, 102602135, 102602394, 102602669, 102603003, 102603970, 102605687.
* Phosphatidylethanolamine <=> Phosphatidate. Phosphatidylethanolamine + H2O <=> Ethanolamine + Phosphatidate (R02051, EC 3.1.4.4). Catalysed by phospholipase D1/2: 102579042, 102583483, 102588687, 102588987, 102589082, 102589221, 102591861, 102591907, 102593473, 102595135, 102597936, 102597975, 102599532, 102600156, 102600860, 102605359; phospholipase D3/4: 102583511.
* Phosphatidylethanolamine <=> Phosphatidylserine. Phosphatidylethanolamine + L-Serine <=> Phosphatidylserine + Ethanolamine (R07376, EC 2.7.8.29). Catalysed by phosphatidylserine synthase 2: 102585428, 102596511.
* CDP-diacylglycerol <=> Phosphatidylglycerophosphate. CDP-diacylglycerol + sn-Glycerol 3-phosphate <=> CMP + Phosphatidylglycerophosphate (R01801, EC 2.7.8.5). Catalysed by CDP-diacylglycerol---glycerol-3-phosphate 3-phosphatidyltransferase: 102579477, 102597147.
* Phosphatidylglycerophosphate <=> Phosphatidylglycerol. Phosphatidylglycerophosphate + H2O <=> Phosphatidylglycerol + Orthophosphate (R02029, EC 3.1.3.27). Catalysed by phosphatidylglycerophosphatase: 102595000, 102598279.
* CDP-diacylglycerol + Phosphatidylglycerol <=> Cardiolipin. Phosphatidylglycerol + CDP-diacylglycerol <=> Cardiolipin + CMP (R02030, EC 2.7.8.41). Catalysed by cardiolipin synthase (CMP-forming): 102596784.
* D-Glucose 6-phosphate <=> D-Glucose. ATP + D-Glucose <=> ADP + D-Glucose 6-phosphate (R00299, EC 2.7.1.1). Catalysed by hexokinase: HXK2, HXKRP1, 102580689, 102584320, HXK1, 102605773.
* D-Glucose 6-phosphate <=> D-Fructose 6-phosphate (R00771, EC 5.3.1.9). Catalysed by glucose-6-phosphate isomerase: GPI, 102585856.
* D-Glucose 6-phosphate <=> 1D-myo-Inositol 3-phosphate (R07324, EC 5.5.1.4). Catalysed by myo-inositol-1-phosphate synthase: 102577590, 102598817.
* Lactosylceramide <=> Glucosylceramide. Lactosylceramide + H2O <=> Glucosylceramide + D-Galactose (R03355, EC 3.2.1.23). Catalysed by beta-galactosidase: 102585159; beta-galactosidase: 102586853.
* Lactosylceramide sulfate <=> Gangliotriaosylceramide-II3 sulfate. Gangliotriaosylceramide-II3 sulfate + H2O <=> Lactosylceramide sulfate + N-Acetyl-D-galactosamine (R12963, EC 3.2.1.52). Catalysed by hexosaminidase: 102589156, 102599076, 102601921.
* Glutathione <=> Cys-Gly. Glutathione + H2O <=> Cys-Gly + L-Glutamate (R00494, EC 3.4.19.13). Catalysed by gamma-glutamyltranspeptidase / glutathione hydrolase / leukotriene-C4 hydrolase: 102581214, 102597338.
* Cys-Gly <=> Glycine + L-Cysteine. Cys-Gly + H2O <=> L-Cysteine + Glycine (R00899, EC 3.4.11.1, 3.4.11.2). Catalysed by leucyl aminopeptidase: 102595550, LAP (102595887), 107059602; aminopeptidase N: 102592985.
* Glutathione <=> (5-L-Glutamyl)-L-amino acid. Glutathione + L-Amino acid <=> Cys-Gly + (5-L-Glutamyl)-L-amino acid (R01262, EC 2.3.2.2). Catalysed by gamma-glutamyltranspeptidase / glutathione hydrolase / leukotriene-C4 hydrolase: 102581214, 102597338.
* (5-L-Glutamyl)-L-amino acid <=> 5-Oxoproline. (5-L-Glutamyl)-L-amino acid <=> 5-Oxoproline + L-Amino acid (R03749, EC 4.3.2.9). Catalysed by gamma-glutamylcyclotransferase, plant: 102578210, 102584350, 102592696, 102603766.
* Glutathione <=> R-S-Glutathione. RX + Glutathione <=> Halide + R-S-Glutathione (R03522, EC 2.5.1.18). Catalysed by glutathione S-transferase: 102578973, 102579204, 102579851, 102580173, 102583107, 102583433, 102584494, 102585121, 102586486, 102587200, 102588302, 102589125, 102589451, 102589684, 102589882, 102590689, 102591927, 102592906, 102592934, 102593123, 102595211, 102597085, 102597414, 102597738, 102598057, 102598382, 102598723, 102599054, 102599376, 102599465, 102599649, 102599650, 102599652, 102600033, 102600356, 102600687, 102601040, 102601385, 102601652, 102601722, 102602024, 102602051, 102602353, 102602918, 102602975, 102603110, 102603441, 102603659, 102604161, 102604186, 102604265, 102604497, 102604593, 102605464, 102606128, 102606460, 107057662, 107058368, 107058373, 107059138, 107059140, 107059168, 107059243; glutathione dehydrogenase/transferase: DHAR, DHAR2, 102598042.
* R-S-Glutathione <=> R-S-Cysteinylglycine. R-S-Glutathione + H2O <=> R-S-Cysteinylglycine + L-Glutamate (R03916, EC 2.3.2.2). Catalysed by gamma-glutamyltranspeptidase / glutathione hydrolase / leukotriene-C4 hydrolase: 102581214, 102597338.
* R-S-Cysteinylglycine <=> S-Substituted L-cysteine. R-S-Cysteinylglycine + H2O <=> S-Substituted L-cysteine + Glycine (R04951, EC 3.4.11.1, 3.4.11.2). Catalysed by leucyl aminopeptidase: 102595550, LAP, 107059602; aminopeptidase N: 102592985.
* Glutathione disulfide <=> Glutathione. 2 Glutathione + NADP+ <=> Glutathione disulfide + NADPH + H+ (R00115, EC 1.8.1.7). Catalysed by glutathione reductase (NADPH): 102581092, 102588189.
* Glutathione disulfide <=> Glutathione. Hydrogen peroxide + 2 Glutathione <=> Glutathione disulfide + 2 H2O (R00274, EC 1.11.1.9). Catalysed by glutathione peroxidase: 102581393, 102591042, 102592114, 102599983, 102600306, 102603592.
* Glutathione disulfide <=> Glutathione. 2 Glutathione + ROOH <=> Glutathione disulfide + H2O + ROH (R12578, EC 1.11.1.27). Catalysed by peroxiredoxin 6: 102604099.
* Paragloboside <=> IV4Gala-nLc4-Cer. UDP-D-galactose + Paragloboside <=> UDP + IV4Gala-nLc4-Cer (R11375, EC 2.4.1.228). Catalysed by lactosylceramide 4-alpha-galactosyltransferase: 102584175, 102589435, 102603042.
* Dolichyl diphosphate <=> Dolichyl phosphate. Dolichyl diphosphate + H2O <=> Dolichyl phosphate + Orthophosphate (R01004, EC 3.6.1.43). Catalysed by dolichyldiphosphatase: 102587018.
* Peptide <=> L-Proline. Peptide + H2O <=> L-Proline + Peptide (R00135, EC 3.4.11.5). Catalysed by proline iminopeptidase: 102589237.
* Pyridoxal <=> Pyridoxal phosphate. Pyridoxal phosphate + H2O <=> Pyridoxal + Orthophosphate (R00173, EC 3.1.3.74). Catalysed by pyridoxal phosphate phosphatase PHOSPHO2: 102584868, 102585181, 102593866, 102594183, 102594519, 102594841, 102595179.
* P1,P3-Bis(5'-adenosyl) triphosphate <=> ADP. P1,P3-Bis(5'-adenosyl) triphosphate + H2O <=> ADP + AMP (R00187, EC 3.6.1.29). Catalysed by bis(5'-adenosyl)-triphosphatase: 102592259.
* L-Asparagine <=> L-Aspartate. L-Asparagine + H2O <=> L-Aspartate + Ammonia (R00485, EC 3.5.1.1). Catalysed by L-asparaginase / beta-aspartyl-peptidase: 102582048, 102584425, 102600060.
* Formamide <=> Ammonia. Formamide + H2O <=> Formate + Ammonia (R00524, EC 3.5.1.49). Catalysed by formamidase: 102591839.
* L-Asparagine <=> L-Aspartate. ATP + L-Aspartate + L-Glutamine + H2O <=> AMP + Diphosphate + L-Asparagine + L-Glutamate (R00578, EC 6.3.5.4). Catalysed by asparagine synthase (glutamine-hydrolysing): ASN1 (102577576), 102585634.
* ITP <=> IDP. ITP + H2O <=> IDP + Orthophosphate (R00719, EC 3.6.1.5). Catalysed by apyrase: 102582098; apyrase: RROP1, APY2, 102579107, 102590497, 102590620, 102601329, 102605146.
* IDP <=> IMP. IDP + H2O <=> IMP + Orthophosphate (R00961, EC 3.6.1.5). Catalysed by apyrase: 102582098; apyrase: RROP1, APY2, 102579107, 102590497, 102590620, 102601329, 102605146.
* ITP <=> IMP. ITP + H2O <=> IMP + Diphosphate (R00720, EC 3.6.1.66). Catalysed by XTP/dITP diphosphohydrolase: 102605347.
* ITP <=> IDP. ATP + IDP <=> ADP + ITP (R00722, EC 2.7.4.6). Catalysed by nucleoside-diphosphate kinase: NDPK1, 102578209, 102584638, 102594235, 102604726.
* Ethanol <=> Acetaldehyde. Ethanol + NADP+ <=> Acetaldehyde + NADPH + H+ (R00746, EC 1.1.1.2). Catalysed by alcohol dehydrogenase (NADP+): 102593301, 102593411, 102593628.
* Ethanol <=> Acetaldehyde. Ethanol + NAD+ <=> Acetaldehyde + NADH + H+ (R00754, EC 1.1.1.1). Catalysed by alcohol dehydrogenase: 102585018, 102599478; S-(hydroxymethyl)glutathione dehydrogenase / alcohol dehydrogenase: 102577476, 102581826, 102583366, 102583816, 102583926, 102584141, 102587003, 102589498, 102591308; alcohol dehydrogenase class-P: ADH1, 102597889.
* 2-(alpha-Hydroxyethyl)thiamine diphosphate <=> Acetaldehyde. Acetaldehyde + Thiamin diphosphate <=> 2-(alpha-Hydroxyethyl)thiamine diphosphate (R00755, EC 4.1.1.1). Catalysed by pyruvate decarboxylase: 102578941, 102593029, 102594081, StPDC (102594418).
* Sucrose 6'-phosphate <=> UDP-glucose. UDP-glucose + D-Fructose 6-phosphate <=> UDP + Sucrose 6'-phosphate (R00766, EC 2.4.1.14). Catalysed by sucrose-phosphate synthase: SPS (102577833), 102581151, 102604041, 102604080.
* D-Sorbitol <=> D-Fructose. D-Sorbitol + NAD+ <=> D-Fructose + NADH + H+ (R00875, EC 1.1.1.14). Catalysed by L-iditol 2-dehydrogenase: 102595131, 102602218.
* Dolichyl phosphate D-mannose <=> GDP-mannose + Dolichyl phosphate. GDP-mannose + Dolichyl phosphate <=> GDP + Dolichyl phosphate D-mannose (R01009, EC 2.4.1.83). Catalysed by dolichol-phosphate mannosyltransferase: 102596162; dolichol phosphate-mannose biosynthesis regulatory protein: 102584062, 102586050; dolichol-phosphate mannosyltransferase subunit 3: 102600116.
* D-Ribose <=> D-Ribose 5-phosphate. ATP + D-Ribose <=> ADP + D-Ribose 5-phosphate (R01051, EC 2.7.1.15). Catalysed by ribokinase: 102591122.
* ADP-ribose <=> D-Ribose 5-phosphate. ADP-ribose + H2O <=> AMP + D-Ribose 5-phosphate (R01054, EC 3.6.1.13, 3.6.1.53). Catalysed by manganese-dependent ADP-ribose/CDP-alcohol diphosphatase: 102587466; ADP-ribose/FAD diphosphatase: 102605083.
* L-Asparagine <=> 3-Cyano-L-alanine. L-Asparagine <=> 3-Cyano-L-alanine + H2O (R01267, EC 3.5.5.4, 4.2.1.65). Catalysed by beta-cyano-L-alanine hydratase/nitrilase: 102595618.
* Nicotinamide-beta-riboside <=> Nicotinamide. Nicotinamide-beta-riboside + H2O <=> Nicotinamide + D-Ribose (R01273, EC 3.2.2.3). Catalysed by uridine nucleosidase: 102585840, 102606026.
* 2-Oxosuccinamate <=> Oxaloacetate. 2-Oxosuccinamate + H2O <=> Oxaloacetate + Ammonia (R00348, EC 3.5.1.3). Catalysed by omega-amidase: 102578791, 102599008, 102599407.
* Phenyllactate <=> Phenylpyruvate. Phenyllactate + NAD+ <=> Phenylpyruvate + NADH + H+ (R01370, EC 1.1.1.237). Catalysed by hydroxyphenylpyruvate reductase: 102590277.
* Phenyllactate <=> Phenylpyruvate. Phenyllactate + NADP+ <=> Phenylpyruvate + NADPH + H+ (R01371, EC 1.1.1.237). Catalysed by hydroxyphenylpyruvate reductase: 102590277.
* Acyl-[acyl-carrier protein] <=> trans-2,3-Dehydroacyl-[acyl-carrier protein]. Acyl-[acyl-carrier protein] + NADP+ <=> trans-2,3-Dehydroacyl-[acyl-carrier protein] + NADPH + H+ (R01404, EC 1.3.1.10, 1.3.1.-). Catalysed by enoyl-[acyl-carrier protein] reductase I: 102593496, 102606380; mitochondrial enoyl-[acyl-carrier protein] reductase / trans-2-enoyl-CoA reductase: 102596064, 102599768, 102601699, 102605504.
* 1,4-beta-D-Xylan <=> D-Xylose. D-Xylose + 1,4-beta-D-Xylan <=> 1,4-beta-D-Xylan + H2O (R01433, EC 3.2.1.37). Catalysed by xylan 1,4-beta-xylosidase: 102589670, 102598234.
* D-Xylose <=> D-Xylulose (R01432, EC 5.3.1.5). Catalysed by xylose isomerase: 102582159.
* alpha-D-Xylose 1-phosphate <=> UDP-D-xylose. UTP + alpha-D-Xylose 1-phosphate <=> Diphosphate + UDP-D-xylose (R01471, EC 2.7.7.64). Catalysed by UDP-sugar pyrophosphorylase: 102596087.
* Deoxycytidine <=> dCMP. dCMP + H2O <=> Deoxycytidine + Orthophosphate (R01664, EC 3.1.3.5, 3.1.3.89). Catalysed by 5'/3'-nucleotidase: 102581587, 102583687, 102588933, 102599953, 102600953; 5'-deoxynucleotidase: 102591421, 102594556.
* Butanoic acid <=> Butanoyl-CoA. ATP + Butanoic acid + CoA <=> AMP + Diphosphate + Butanoyl-CoA (R01176, EC 6.2.1.2). Catalysed by acetate/butyrate---CoA ligase: 102581870, 102603540.
* Pyridoxal <=> Pyridoxine. Pyridoxine + NADP+ <=> Pyridoxal + NADPH + H+ (R01708, EC 1.1.1.65). Catalysed by pyridoxine 4-dehydrogenase: 102586055.
* Pyridoxal <=> Pyridoxamine. Pyridoxamine + H2O + Oxygen <=> Pyridoxal + Ammonia + Hydrogen peroxide (R01710, EC 1.4.3.5). Catalysed by pyridoxamine 5'-phosphate oxidase: 102599794.
* Pyridoxal <=> Pyridoxine. Pyridoxine + Oxygen <=> Pyridoxal + Hydrogen peroxide (R01711, EC 1.4.3.5). Catalysed by pyridoxamine 5'-phosphate oxidase: 102599794.
* (R)-S-Lactoylglutathione <=> (R)-Lactate. (R)-S-Lactoylglutathione + H2O <=> Glutathione + (R)-Lactate (R01736, EC 3.1.2.6). Catalysed by hydroxyacylglutathione hydrolase: 102584437, 102604751.
